Pathway: Metabolic pathways - Escherichia coli O55:H7 RM12579 (EPEC) (part 1 of 9)
KEGG pathway elr01100
Organism: Escherichia coli O55:H7 RM12579 (EPEC) (Prokaryotes > Bacteria > Enterobacteria > Escherichia)
The steps and any description are KEGG's general ones. This genome's genes are matched to them by orthology.
Only part of this genome's gene assignments is listed here.
Class: Pathway map

[Fatty acid biosynthesis, elongation (module M00083, complete in this genome)]
(1) Acetyl-[acyl-carrier protein] + Malonyl-[acyl-carrier protein] <=> Acetoacetyl-[acp]. Acetyl-[acyl-carrier protein] + Malonyl-[acyl-carrier protein] <=> Acetoacetyl-[acp] + CO2 + Acyl-carrier protein (R04355, EC 2.3.1.179, 2.3.1.41). Catalysed by 3-oxoacyl-[acyl-carrier-protein] synthase I: ECO55CA74_14175, ECO55CA74_20040; 3-oxoacyl-[acyl-carrier-protein] synthase II: ECO55CA74_06610, ECO55CA74_20055.
(2) Acetoacetyl-[acp] <=> (3R)-3-Hydroxybutanoyl-[acyl-carrier protein]. (3R)-3-Hydroxybutanoyl-[acyl-carrier protein] + NADP+ <=> Acetoacetyl-[acp] + NADPH + H+ (R04533, EC 1.1.1.100). Catalysed by 3-oxoacyl-[acyl-carrier protein] reductase: fabG (ECO55CA74_06600), ECO55CA74_20050.
(3) (3R)-3-Hydroxybutanoyl-[acyl-carrier protein] <=> But-2-enoyl-[acyl-carrier protein]. (3R)-3-Hydroxybutanoyl-[acyl-carrier protein] <=> But-2-enoyl-[acyl-carrier protein] + H2O (R04428, EC 4.2.1.59). Catalysed by 3-hydroxyacyl-[acyl-carrier protein] dehydratase / trans-2-decenoyl-[acyl-carrier protein] isomerase: ECO55CA74_05805; 3-hydroxyacyl-[acyl-carrier-protein] dehydratase: fabZ (ECO55CA74_00880).
(4) But-2-enoyl-[acyl-carrier protein] <=> Butyryl-[acp]. Butyryl-[acp] + NAD+ <=> But-2-enoyl-[acyl-carrier protein] + NADH + H+ (R04429, EC 1.3.1.9). Catalysed by enoyl-[acyl-carrier protein] reductase I: ECO55CA74_07935. Alternatively: Butyryl-[acp] + NADP+ <=> But-2-enoyl-[acyl-carrier protein] + NADPH + H+ (R04430, EC 1.3.1.10). Catalysed by enoyl-[acyl-carrier protein] reductase I: ECO55CA74_07935.
(5) Butyryl-[acp] + Malonyl-[acyl-carrier protein] <=> 3-Oxohexanoyl-[acp]. Butyryl-[acp] + Malonyl-[acyl-carrier protein] <=> 3-Oxohexanoyl-[acp] + CO2 + Acyl-carrier protein (R04952, EC 2.3.1.179, 2.3.1.41). Catalysed by 3-oxoacyl-[acyl-carrier-protein] synthase I: ECO55CA74_14175, ECO55CA74_20040; 3-oxoacyl-[acyl-carrier-protein] synthase II: ECO55CA74_06610, ECO55CA74_20055.
(6) 3-Oxohexanoyl-[acp] <=> (3R)-3-Hydroxyhexanoyl-[acyl-carrier protein]. (3R)-3-Hydroxyhexanoyl-[acyl-carrier protein] + NADP+ <=> 3-Oxohexanoyl-[acp] + NADPH + H+ (R04953, EC 1.1.1.100). Catalysed by 3-oxoacyl-[acyl-carrier protein] reductase: fabG, ECO55CA74_20050.
(7) (3R)-3-Hydroxyhexanoyl-[acyl-carrier protein] <=> trans-Hex-2-enoyl-[acp]. (3R)-3-Hydroxyhexanoyl-[acyl-carrier protein] <=> trans-Hex-2-enoyl-[acp] + H2O (R04954, EC 4.2.1.59). Catalysed by 3-hydroxyacyl-[acyl-carrier protein] dehydratase / trans-2-decenoyl-[acyl-carrier protein] isomerase: ECO55CA74_05805; 3-hydroxyacyl-[acyl-carrier-protein] dehydratase: fabZ.
(8) trans-Hex-2-enoyl-[acp] <=> Hexanoyl-[acp]. Hexanoyl-[acp] + NAD+ <=> trans-Hex-2-enoyl-[acp] + NADH + H+ (R04955, EC 1.3.1.9). Catalysed by enoyl-[acyl-carrier protein] reductase I: ECO55CA74_07935. Alternatively: Hexanoyl-[acp] + NADP+ <=> trans-Hex-2-enoyl-[acp] + NADPH + H+ (R04956, EC 1.3.1.10). Catalysed by enoyl-[acyl-carrier protein] reductase I: ECO55CA74_07935.
(9) Hexanoyl-[acp] + Malonyl-[acyl-carrier protein] <=> 3-Oxooctanoyl-[acp]. Hexanoyl-[acp] + Malonyl-[acyl-carrier protein] <=> 3-Oxooctanoyl-[acp] + CO2 + Acyl-carrier protein (R04957, EC 2.3.1.179, 2.3.1.41). Catalysed by 3-oxoacyl-[acyl-carrier-protein] synthase I: ECO55CA74_14175, ECO55CA74_20040; 3-oxoacyl-[acyl-carrier-protein] synthase II: ECO55CA74_06610, ECO55CA74_20055.
(10) 3-Oxooctanoyl-[acp] <=> (3R)-3-Hydroxyoctanoyl-[acyl-carrier protein]. (3R)-3-Hydroxyoctanoyl-[acyl-carrier protein] + NADP+ <=> 3-Oxooctanoyl-[acp] + NADPH + H+ (R04536, EC 1.1.1.100). Catalysed by 3-oxoacyl-[acyl-carrier protein] reductase: fabG, ECO55CA74_20050.
(11) (3R)-3-Hydroxyoctanoyl-[acyl-carrier protein] <=> trans-Oct-2-enoyl-[acp]. (3R)-3-Hydroxyoctanoyl-[acyl-carrier protein] <=> trans-Oct-2-enoyl-[acp] + H2O (R04537, EC 4.2.1.59). Catalysed by 3-hydroxyacyl-[acyl-carrier protein] dehydratase / trans-2-decenoyl-[acyl-carrier protein] isomerase: ECO55CA74_05805; 3-hydroxyacyl-[acyl-carrier-protein] dehydratase: fabZ.
(12) trans-Oct-2-enoyl-[acp] <=> Octanoyl-[acp]. Octanoyl-[acp] + NAD+ <=> trans-Oct-2-enoyl-[acp] + NADH + H+ (R04958, EC 1.3.1.9). Catalysed by enoyl-[acyl-carrier protein] reductase I: ECO55CA74_07935. Alternatively: Octanoyl-[acp] + NADP+ <=> trans-Oct-2-enoyl-[acp] + NADPH + H+ (R04959, EC 1.3.1.10). Catalysed by enoyl-[acyl-carrier protein] reductase I: ECO55CA74_07935.
(13) Octanoyl-[acp] + Malonyl-[acyl-carrier protein] <=> 3-Oxodecanoyl-[acp]. Octanoyl-[acp] + Malonyl-[acyl-carrier protein] <=> 3-Oxodecanoyl-[acp] + CO2 + Acyl-carrier protein (R04960, EC 2.3.1.179, 2.3.1.41). Catalysed by 3-oxoacyl-[acyl-carrier-protein] synthase I: ECO55CA74_14175, ECO55CA74_20040; 3-oxoacyl-[acyl-carrier-protein] synthase II: ECO55CA74_06610, ECO55CA74_20055.
(14) 3-Oxodecanoyl-[acp] <=> (3R)-3-Hydroxydecanoyl-[acyl-carrier protein]. (3R)-3-Hydroxydecanoyl-[acyl-carrier protein] + NADP+ <=> 3-Oxodecanoyl-[acp] + NADPH (R04534, EC 1.1.1.100). Catalysed by 3-oxoacyl-[acyl-carrier protein] reductase: fabG, ECO55CA74_20050.
(15) (3R)-3-Hydroxydecanoyl-[acyl-carrier protein] <=> trans-Dec-2-enoyl-[acp]. (3R)-3-Hydroxydecanoyl-[acyl-carrier protein] <=> trans-Dec-2-enoyl-[acp] + H2O (R04535, EC 4.2.1.59). Catalysed by 3-hydroxyacyl-[acyl-carrier protein] dehydratase / trans-2-decenoyl-[acyl-carrier protein] isomerase: ECO55CA74_05805; 3-hydroxyacyl-[acyl-carrier-protein] dehydratase: fabZ.
(16) trans-Dec-2-enoyl-[acp] <=> Decanoyl-[acp]. Decanoyl-[acp] + NAD+ <=> trans-Dec-2-enoyl-[acp] + NADH + H+ (R04961, EC 1.3.1.9). Catalysed by enoyl-[acyl-carrier protein] reductase I: ECO55CA74_07935. Alternatively: Decanoyl-[acp] + NADP+ <=> trans-Dec-2-enoyl-[acp] + NADPH + H+ (R04962, EC 1.3.1.10). Catalysed by enoyl-[acyl-carrier protein] reductase I: ECO55CA74_07935.
(17) Decanoyl-[acp] + Malonyl-[acyl-carrier protein] <=> 3-Oxododecanoyl-[acp]. Decanoyl-[acp] + Malonyl-[acyl-carrier protein] <=> 3-Oxododecanoyl-[acp] + CO2 + Acyl-carrier protein (R04963, EC 2.3.1.179, 2.3.1.41). Catalysed by 3-oxoacyl-[acyl-carrier-protein] synthase I: ECO55CA74_14175, ECO55CA74_20040; 3-oxoacyl-[acyl-carrier-protein] synthase II: ECO55CA74_06610, ECO55CA74_20055.
(18) 3-Oxododecanoyl-[acp] <=> (3R)-3-Hydroxydodecanoyl-[acyl-carrier protein]. (3R)-3-Hydroxydodecanoyl-[acyl-carrier protein] + NADP+ <=> 3-Oxododecanoyl-[acp] + NADPH + H+ (R04964, EC 1.1.1.100). Catalysed by 3-oxoacyl-[acyl-carrier protein] reductase: fabG, ECO55CA74_20050.
(19) (3R)-3-Hydroxydodecanoyl-[acyl-carrier protein] <=> trans-Dodec-2-enoyl-[acp]. (3R)-3-Hydroxydodecanoyl-[acyl-carrier protein] <=> trans-Dodec-2-enoyl-[acp] + H2O (R04965, EC 4.2.1.59). Catalysed by 3-hydroxyacyl-[acyl-carrier protein] dehydratase / trans-2-decenoyl-[acyl-carrier protein] isomerase: ECO55CA74_05805; 3-hydroxyacyl-[acyl-carrier-protein] dehydratase: fabZ.
(20) trans-Dodec-2-enoyl-[acp] <=> Dodecanoyl-[acyl-carrier protein]. Dodecanoyl-[acyl-carrier protein] + NAD+ <=> trans-Dodec-2-enoyl-[acp] + NADH + H+ (R04724, EC 1.3.1.9). Catalysed by enoyl-[acyl-carrier protein] reductase I: ECO55CA74_07935. Alternatively: Dodecanoyl-[acyl-carrier protein] + NADP+ <=> trans-Dodec-2-enoyl-[acp] + NADPH + H+ (R04725, EC 1.3.1.10). Catalysed by enoyl-[acyl-carrier protein] reductase I: ECO55CA74_07935.
(21) Dodecanoyl-[acyl-carrier protein] + Malonyl-[acyl-carrier protein] <=> 3-Oxotetradecanoyl-[acp]. Dodecanoyl-[acyl-carrier protein] + Malonyl-[acyl-carrier protein] <=> 3-Oxotetradecanoyl-[acp] + CO2 + Acyl-carrier protein (R04726, EC 2.3.1.179, 2.3.1.41). Catalysed by 3-oxoacyl-[acyl-carrier-protein] synthase I: ECO55CA74_14175, ECO55CA74_20040; 3-oxoacyl-[acyl-carrier-protein] synthase II: ECO55CA74_06610, ECO55CA74_20055.
(22) 3-Oxotetradecanoyl-[acp] <=> (3R)-3-Hydroxytetradecanoyl-[acyl-carrier protein]. (3R)-3-Hydroxytetradecanoyl-[acyl-carrier protein] + NADP+ <=> 3-Oxotetradecanoyl-[acp] + NADPH + H+ (R04566, EC 1.1.1.100). Catalysed by 3-oxoacyl-[acyl-carrier protein] reductase: fabG, ECO55CA74_20050.
(23) (3R)-3-Hydroxytetradecanoyl-[acyl-carrier protein] <=> trans-Tetradec-2-enoyl-[acp]. (3R)-3-Hydroxytetradecanoyl-[acyl-carrier protein] <=> trans-Tetradec-2-enoyl-[acp] + H2O (R04568, EC 4.2.1.59). Catalysed by 3-hydroxyacyl-[acyl-carrier protein] dehydratase / trans-2-decenoyl-[acyl-carrier protein] isomerase: ECO55CA74_05805; 3-hydroxyacyl-[acyl-carrier-protein] dehydratase: fabZ.
(24) trans-Tetradec-2-enoyl-[acp] <=> Tetradecanoyl-[acp]. Tetradecanoyl-[acp] + NAD+ <=> trans-Tetradec-2-enoyl-[acp] + NADH + H+ (R04966, EC 1.3.1.9). Catalysed by enoyl-[acyl-carrier protein] reductase I: ECO55CA74_07935. Alternatively: Tetradecanoyl-[acp] + NADP+ <=> trans-Tetradec-2-enoyl-[acp] + NADPH + H+ (R04967, EC 1.3.1.10). Catalysed by enoyl-[acyl-carrier protein] reductase I: ECO55CA74_07935.
(25) Tetradecanoyl-[acp] + Malonyl-[acyl-carrier protein] <=> 3-Oxohexadecanoyl-[acp]. Tetradecanoyl-[acp] + Malonyl-[acyl-carrier protein] <=> 3-Oxohexadecanoyl-[acp] + CO2 + Acyl-carrier protein (R04968, EC 2.3.1.179, 2.3.1.41). Catalysed by 3-oxoacyl-[acyl-carrier-protein] synthase I: ECO55CA74_14175, ECO55CA74_20040; 3-oxoacyl-[acyl-carrier-protein] synthase II: ECO55CA74_06610, ECO55CA74_20055.
(26) 3-Oxohexadecanoyl-[acp] <=> (3R)-3-Hydroxypalmitoyl-[acyl-carrier protein]. (3R)-3-Hydroxypalmitoyl-[acyl-carrier protein] + NADP+ <=> 3-Oxohexadecanoyl-[acp] + NADPH + H+ (R04543, EC 1.1.1.100). Catalysed by 3-oxoacyl-[acyl-carrier protein] reductase: fabG, ECO55CA74_20050.
(27) (3R)-3-Hydroxypalmitoyl-[acyl-carrier protein] <=> trans-Hexadec-2-enoyl-[acp]. (3R)-3-Hydroxypalmitoyl-[acyl-carrier protein] <=> trans-Hexadec-2-enoyl-[acp] + H2O (R04544, EC 4.2.1.59). Catalysed by 3-hydroxyacyl-[acyl-carrier protein] dehydratase / trans-2-decenoyl-[acyl-carrier protein] isomerase: ECO55CA74_05805; 3-hydroxyacyl-[acyl-carrier-protein] dehydratase: fabZ.
(28) trans-Hexadec-2-enoyl-[acp] <=> Hexadecanoyl-[acp]. Hexadecanoyl-[acp] + NAD+ <=> trans-Hexadec-2-enoyl-[acp] + NADH + H+ (R04969, EC 1.3.1.9). Catalysed by enoyl-[acyl-carrier protein] reductase I: ECO55CA74_07935. Alternatively: Hexadecanoyl-[acp] + NADP+ <=> trans-Hexadec-2-enoyl-[acp] + NADPH + H+ (R04970, EC 1.3.1.10). Catalysed by enoyl-[acyl-carrier protein] reductase I: ECO55CA74_07935.

[beta-Oxidation (module M00087, complete in this genome)]
(1) Palmitoyl-CoA <=> trans-Hexadec-2-enoyl-CoA. Palmitoyl-CoA + FAD <=> trans-Hexadec-2-enoyl-CoA + FADH2 (R01279, EC 1.3.99.-). Catalysed by acyl-CoA dehydrogenase: fadE (ECO55CA74_01210).
(2) trans-Hexadec-2-enoyl-CoA <=> (S)-3-Hydroxyhexadecanoyl-CoA. (S)-3-Hydroxyhexadecanoyl-CoA <=> trans-Hexadec-2-enoyl-CoA + H2O (R04738, EC 4.2.1.17). Catalysed by 3-hydroxyacyl-CoA dehydrogenase / enoyl-CoA hydratase / 3-hydroxybutyryl-CoA epimerase: fadJ (ECO55CA74_14265); 3-hydroxyacyl-CoA dehydrogenase / enoyl-CoA hydratase / 3-hydroxybutyryl-CoA epimerase / enoyl-CoA isomerase: fadB (ECO55CA74_22265).
(3) (S)-3-Hydroxyhexadecanoyl-CoA <=> 3-Oxopalmitoyl-CoA. (S)-3-Hydroxyhexadecanoyl-CoA + NAD+ <=> 3-Oxopalmitoyl-CoA + NADH + H+ (R04737, EC 1.1.1.35). Catalysed by 3-hydroxyacyl-CoA dehydrogenase / enoyl-CoA hydratase / 3-hydroxybutyryl-CoA epimerase: fadJ; 3-hydroxyacyl-CoA dehydrogenase / enoyl-CoA hydratase / 3-hydroxybutyryl-CoA epimerase / enoyl-CoA isomerase: fadB.
(4) 3-Oxopalmitoyl-CoA <=> Tetradecanoyl-CoA + Acetyl-CoA. Tetradecanoyl-CoA + Acetyl-CoA <=> CoA + 3-Oxopalmitoyl-CoA (R03991, EC 2.3.1.16). Catalysed by acetyl-CoA acyltransferase: fadI (ECO55CA74_14270), fadA (ECO55CA74_22260).
(5) Tetradecanoyl-CoA <=> trans-Tetradec-2-enoyl-CoA. Tetradecanoyl-CoA + FAD <=> trans-Tetradec-2-enoyl-CoA + FADH2 (R03990, EC 1.3.99.-). Catalysed by acyl-CoA dehydrogenase: fadE.
(6) trans-Tetradec-2-enoyl-CoA <=> (S)-3-Hydroxytetradecanoyl-CoA. (S)-3-Hydroxytetradecanoyl-CoA <=> trans-Tetradec-2-enoyl-CoA + H2O (R04740, EC 4.2.1.17). Catalysed by 3-hydroxyacyl-CoA dehydrogenase / enoyl-CoA hydratase / 3-hydroxybutyryl-CoA epimerase: fadJ; 3-hydroxyacyl-CoA dehydrogenase / enoyl-CoA hydratase / 3-hydroxybutyryl-CoA epimerase / enoyl-CoA isomerase: fadB.
(7) (S)-3-Hydroxytetradecanoyl-CoA <=> 3-Oxotetradecanoyl-CoA. (S)-3-Hydroxytetradecanoyl-CoA + NAD+ <=> 3-Oxotetradecanoyl-CoA + NADH (R04739, EC 1.1.1.35). Catalysed by 3-hydroxyacyl-CoA dehydrogenase / enoyl-CoA hydratase / 3-hydroxybutyryl-CoA epimerase: fadJ; 3-hydroxyacyl-CoA dehydrogenase / enoyl-CoA hydratase / 3-hydroxybutyryl-CoA epimerase / enoyl-CoA isomerase: fadB.
(8) 3-Oxotetradecanoyl-CoA <=> Lauroyl-CoA + Acetyl-CoA. Lauroyl-CoA + Acetyl-CoA <=> CoA + 3-Oxotetradecanoyl-CoA (R03858, EC 2.3.1.16). Catalysed by acetyl-CoA acyltransferase: fadI, fadA.
(9) Lauroyl-CoA <=> 2-trans-Dodecenoyl-CoA. Lauroyl-CoA + FAD <=> 2-trans-Dodecenoyl-CoA + FADH2 (R03857, EC 1.3.99.-). Catalysed by acyl-CoA dehydrogenase: fadE.
(10) 2-trans-Dodecenoyl-CoA <=> (S)-3-Hydroxydodecanoyl-CoA. (S)-3-Hydroxydodecanoyl-CoA <=> 2-trans-Dodecenoyl-CoA + H2O (R04170, EC 4.2.1.17). Catalysed by 3-hydroxyacyl-CoA dehydrogenase / enoyl-CoA hydratase / 3-hydroxybutyryl-CoA epimerase: fadJ; 3-hydroxyacyl-CoA dehydrogenase / enoyl-CoA hydratase / 3-hydroxybutyryl-CoA epimerase / enoyl-CoA isomerase: fadB.
(11) (S)-3-Hydroxydodecanoyl-CoA <=> 3-Oxododecanoyl-CoA. (S)-3-Hydroxydodecanoyl-CoA + NAD+ <=> 3-Oxododecanoyl-CoA + NADH + H+ (R04741, EC 1.1.1.35). Catalysed by 3-hydroxyacyl-CoA dehydrogenase / enoyl-CoA hydratase / 3-hydroxybutyryl-CoA epimerase: fadJ; 3-hydroxyacyl-CoA dehydrogenase / enoyl-CoA hydratase / 3-hydroxybutyryl-CoA epimerase / enoyl-CoA isomerase: fadB.
(12) 3-Oxododecanoyl-CoA <=> Decanoyl-CoA + Acetyl-CoA. Decanoyl-CoA + Acetyl-CoA <=> CoA + 3-Oxododecanoyl-CoA (R04742, EC 2.3.1.16). Catalysed by acetyl-CoA acyltransferase: fadI, fadA.
(13) Decanoyl-CoA <=> trans-Dec-2-enoyl-CoA. Decanoyl-CoA + FAD <=> trans-Dec-2-enoyl-CoA + FADH2 (R04754, EC 1.3.99.-). Catalysed by acyl-CoA dehydrogenase: fadE.
(14) trans-Dec-2-enoyl-CoA <=> (S)-Hydroxydecanoyl-CoA. (S)-Hydroxydecanoyl-CoA <=> trans-Dec-2-enoyl-CoA + H2O (R04744, EC 4.2.1.17). Catalysed by 3-hydroxyacyl-CoA dehydrogenase / enoyl-CoA hydratase / 3-hydroxybutyryl-CoA epimerase: fadJ; 3-hydroxyacyl-CoA dehydrogenase / enoyl-CoA hydratase / 3-hydroxybutyryl-CoA epimerase / enoyl-CoA isomerase: fadB.
(15) (S)-Hydroxydecanoyl-CoA <=> 3-Oxodecanoyl-CoA. Reaction R04743.
(16) 3-Oxodecanoyl-CoA <=> Octanoyl-CoA + Acetyl-CoA. Octanoyl-CoA + Acetyl-CoA <=> CoA + 3-Oxodecanoyl-CoA (R03778, EC 2.3.1.16). Catalysed by acetyl-CoA acyltransferase: fadI, fadA.
(17) Octanoyl-CoA <=> trans-Oct-2-enoyl-CoA. Octanoyl-CoA + FAD <=> trans-Oct-2-enoyl-CoA + FADH2 (R03777, EC 1.3.99.-). Catalysed by acyl-CoA dehydrogenase: fadE.
(18) trans-Oct-2-enoyl-CoA <=> (S)-3-Hydroxyoctanoyl-CoA. (S)-3-Hydroxyoctanoyl-CoA <=> trans-Oct-2-enoyl-CoA + H2O (R04746, EC 4.2.1.17). Catalysed by 3-hydroxyacyl-CoA dehydrogenase / enoyl-CoA hydratase / 3-hydroxybutyryl-CoA epimerase: fadJ; 3-hydroxyacyl-CoA dehydrogenase / enoyl-CoA hydratase / 3-hydroxybutyryl-CoA epimerase / enoyl-CoA isomerase: fadB.
(19) (S)-3-Hydroxyoctanoyl-CoA <=> 3-Oxooctanoyl-CoA. (S)-3-Hydroxyoctanoyl-CoA + NAD+ <=> 3-Oxooctanoyl-CoA + NADH + H+ (R04745, EC 1.1.1.35). Catalysed by 3-hydroxyacyl-CoA dehydrogenase / enoyl-CoA hydratase / 3-hydroxybutyryl-CoA epimerase: fadJ; 3-hydroxyacyl-CoA dehydrogenase / enoyl-CoA hydratase / 3-hydroxybutyryl-CoA epimerase / enoyl-CoA isomerase: fadB.
(20) 3-Oxooctanoyl-CoA <=> Hexanoyl-CoA + Acetyl-CoA. Hexanoyl-CoA + Acetyl-CoA <=> CoA + 3-Oxooctanoyl-CoA (R04747, EC 2.3.1.16). Catalysed by acetyl-CoA acyltransferase: fadI, fadA.
(21) Hexanoyl-CoA <=> trans-Hex-2-enoyl-CoA. Hexanoyl-CoA + FAD <=> trans-Hex-2-enoyl-CoA + FADH2 (R04751, EC 1.3.99.-). Catalysed by acyl-CoA dehydrogenase: fadE.
(22) trans-Hex-2-enoyl-CoA <=> (S)-Hydroxyhexanoyl-CoA. (S)-Hydroxyhexanoyl-CoA <=> trans-Hex-2-enoyl-CoA + H2O (R04749, EC 4.2.1.17). Catalysed by 3-hydroxyacyl-CoA dehydrogenase / enoyl-CoA hydratase / 3-hydroxybutyryl-CoA epimerase: fadJ; 3-hydroxyacyl-CoA dehydrogenase / enoyl-CoA hydratase / 3-hydroxybutyryl-CoA epimerase / enoyl-CoA isomerase: fadB.
(23) (S)-Hydroxyhexanoyl-CoA <=> 3-Oxohexanoyl-CoA. (S)-Hydroxyhexanoyl-CoA + NAD+ <=> 3-Oxohexanoyl-CoA + NADH + H+ (R04748, EC 1.1.1.35). Catalysed by 3-hydroxyacyl-CoA dehydrogenase / enoyl-CoA hydratase / 3-hydroxybutyryl-CoA epimerase: fadJ; 3-hydroxyacyl-CoA dehydrogenase / enoyl-CoA hydratase / 3-hydroxybutyryl-CoA epimerase / enoyl-CoA isomerase: fadB.
(24) 3-Oxohexanoyl-CoA <=> Butanoyl-CoA + Acetyl-CoA. Acetyl-CoA + Butanoyl-CoA <=> CoA + 3-Oxohexanoyl-CoA (R01177, EC 2.3.1.16, 2.3.1.9). Catalysed by acetyl-CoA C-acetyltransferase: ECO55CA74_16675; acetyl-CoA acyltransferase: fadI, fadA.
(25) Butanoyl-CoA <=> Crotonoyl-CoA. Butanoyl-CoA + FAD <=> FADH2 + Crotonoyl-CoA (R01175, EC 1.3.99.-). Catalysed by acyl-CoA dehydrogenase: fadE.
(26) Crotonoyl-CoA <=> (S)-3-Hydroxybutanoyl-CoA. (S)-3-Hydroxybutanoyl-CoA <=> Crotonoyl-CoA + H2O (R03026, EC 4.2.1.17). Catalysed by 3-hydroxyacyl-CoA dehydrogenase / enoyl-CoA hydratase / 3-hydroxybutyryl-CoA epimerase: fadJ; 3-hydroxyacyl-CoA dehydrogenase / enoyl-CoA hydratase / 3-hydroxybutyryl-CoA epimerase / enoyl-CoA isomerase: fadB.
(27) (S)-3-Hydroxybutanoyl-CoA <=> Acetoacetyl-CoA. (S)-3-Hydroxybutanoyl-CoA + NAD+ <=> Acetoacetyl-CoA + NADH + H+ (R01975, EC 1.1.1.35). Catalysed by 3-hydroxyacyl-CoA dehydrogenase / enoyl-CoA hydratase / 3-hydroxybutyryl-CoA epimerase: fadJ; 3-hydroxyacyl-CoA dehydrogenase / enoyl-CoA hydratase / 3-hydroxybutyryl-CoA epimerase / enoyl-CoA isomerase: fadB.
(28) Acetoacetyl-CoA <=> Acetyl-CoA. 2 Acetyl-CoA <=> CoA + Acetoacetyl-CoA (R00238, EC 2.3.1.16, 2.3.1.9). Catalysed by acetyl-CoA C-acetyltransferase: ECO55CA74_16675; acetyl-CoA acyltransferase: fadI, fadA.

[Tetrahydrofolate biosynthesis, GTP => THF (module M00126, complete in this genome)]
(1) GTP <=> Formamidopyrimidine nucleoside triphosphate. GTP + H2O <=> Formamidopyrimidine nucleoside triphosphate (R00428, EC 3.5.4.16). Catalysed by GTP cyclohydrolase IA: folE (ECO55CA74_13330).
(2) Formamidopyrimidine nucleoside triphosphate <=> 2,5-Diaminopyrimidine nucleoside triphosphate. Formamidopyrimidine nucleoside triphosphate + H2O <=> 2,5-Diaminopyrimidine nucleoside triphosphate + Formate (R05046, EC 3.5.4.16). Catalysed by GTP cyclohydrolase IA: folE.
(3) 2,5-Diaminopyrimidine nucleoside triphosphate <=> 2,5-Diamino-6-(5'-triphosphoryl-3',4'-trihydroxy-2'-oxopentyl)-amino-4-oxopyrimidine (R05048, EC 3.5.4.16). Catalysed by GTP cyclohydrolase IA: folE.
(4) 2,5-Diamino-6-(5'-triphosphoryl-3',4'-trihydroxy-2'-oxopentyl)-amino-4-oxopyrimidine <=> 7,8-Dihydroneopterin 3'-triphosphate. 7,8-Dihydroneopterin 3'-triphosphate + H2O <=> 2,5-Diamino-6-(5'-triphosphoryl-3',4'-trihydroxy-2'-oxopentyl)-amino-4-oxopyrimidine (R04639, EC 3.5.4.16). Catalysed by GTP cyclohydrolase IA: folE.
(5) 7,8-Dihydroneopterin 3'-triphosphate <=> Dihydroneopterin phosphate. 7,8-Dihydroneopterin 3'-triphosphate + H2O <=> Dihydroneopterin phosphate + Diphosphate (R04638, EC 3.6.1.67). Catalysed by dihydroneopterin triphosphate diphosphatase: nudB (ECO55CA74_11155).
(6) Dihydroneopterin phosphate <=> 7,8-Dihydroneopterin. Reaction R04621.
Alternative to steps 5-6: 7,8-Dihydroneopterin 3'-triphosphate <=> 7,8-Dihydroneopterin. 7,8-Dihydroneopterin 3'-triphosphate + 3 H2O <=> 7,8-Dihydroneopterin + 3 Orthophosphate (R04620, EC 3.1.3.1). Catalysed by alkaline phosphatase: ECO55CA74_02370.
(7) 7,8-Dihydroneopterin <=> 6-(Hydroxymethyl)-7,8-dihydropterin. 7,8-Dihydroneopterin <=> Glycolaldehyde + 6-(Hydroxymethyl)-7,8-dihydropterin (R03504, EC 4.1.2.25). Catalysed by 7,8-dihydroneopterin aldolase/epimerase/oxygenase: folB (ECO55CA74_18020).
(8) 6-(Hydroxymethyl)-7,8-dihydropterin <=> 6-Hydroxymethyl-7,8-dihydropterin diphosphate. ATP + 6-(Hydroxymethyl)-7,8-dihydropterin <=> AMP + 6-Hydroxymethyl-7,8-dihydropterin diphosphate (R03503, EC 2.7.6.3). Catalysed by 2-amino-4-hydroxy-6-hydroxymethyldihydropteridine diphosphokinase: ECO55CA74_00700.
(9) From the product of step 7: 6-(Hydroxymethyl)-7,8-dihydropterin <=> Dihydropteroate. 6-(Hydroxymethyl)-7,8-dihydropterin + 4-Aminobenzoate <=> Dihydropteroate + H2O (R03066, EC 2.5.1.15). Catalysed by dihydropteroate synthase: folP (ECO55CA74_18615); dihydropteroate synthase type 2: ECO55CA74_26384.
(10) From the product of step 8: 6-Hydroxymethyl-7,8-dihydropterin diphosphate <=> Dihydropteroate. 6-Hydroxymethyl-7,8-dihydropterin diphosphate + 4-Aminobenzoate <=> Diphosphate + Dihydropteroate (R03067, EC 2.5.1.15). Catalysed by dihydropteroate synthase: folP; dihydropteroate synthase type 2: ECO55CA74_26384.
(11) Dihydropteroate <=> Dihydrofolate. ATP + Dihydropteroate + L-Glutamate <=> ADP + Orthophosphate + Dihydrofolate (R02237, EC 6.3.2.12, 6.3.2.17). Catalysed by dihydrofolate synthase / folylpolyglutamate synthase: ECO55CA74_14135.
(12) Dihydrofolate <=> Tetrahydrofolate. Tetrahydrofolate + NAD+ <=> Dihydrofolate + NADH + H+ (R00936, EC 1.5.1.3). Catalysed by dihydrofolate reductase: folA (ECO55CA74_00240); dihydromonapterin reductase / dihydrofolate reductase: ECO55CA74_09820. Alternatively: Tetrahydrofolate + NADP+ <=> Dihydrofolate + NADPH + H+ (R00939, EC 1.5.1.3). Catalysed by dihydrofolate reductase: folA; dihydromonapterin reductase / dihydrofolate reductase: ECO55CA74_09820.

[Citrate cycle (TCA cycle, Krebs cycle) (module M00009, complete in this genome)]
(1) Acetyl-CoA + Oxaloacetate <=> Citrate. Citrate + CoA <=> Acetyl-CoA + H2O + Oxaloacetate (R00351, EC 2.3.3.1, 2.3.3.5). Catalysed by citrate synthase: gltA (ECO55CA74_04255); 2-methylcitrate synthase: ECO55CA74_02120.
(2) Citrate <=> Isocitrate. Citrate <=> cis-Aconitate + H2O (R01325, EC 4.2.1.3). Catalysed by aconitate hydratase: ECO55CA74_04535, ECO55CA74_07870; aconitate hydratase 2 / 2-methylisocitrate dehydratase: ECO55CA74_00580. Then: Isocitrate <=> cis-Aconitate + H2O (R01900, EC 4.2.1.3). Catalysed by aconitate hydratase: ECO55CA74_04535, ECO55CA74_07870; aconitate hydratase 2 / 2-methylisocitrate dehydratase: ECO55CA74_00580. Alternatively: Citrate <=> Isocitrate (R01324, EC 4.2.1.3). Catalysed by aconitate hydratase: ECO55CA74_04535, ECO55CA74_07870; aconitate hydratase 2 / 2-methylisocitrate dehydratase: ECO55CA74_00580.
(3) Isocitrate <=> 2-Oxoglutarate. Isocitrate + NADP+ <=> Oxalosuccinate + NADPH + H+ (R01899, EC 1.1.1.42). Catalysed by isocitrate dehydrogenase: ECO55CA74_06900. Then: Oxalosuccinate <=> 2-Oxoglutarate + CO2 (R00268, EC 1.1.1.42). Catalysed by isocitrate dehydrogenase: ECO55CA74_06900. Alternatively: Isocitrate + NADP+ <=> 2-Oxoglutarate + CO2 + NADPH + H+ (R00267, EC 1.1.1.42). Catalysed by isocitrate dehydrogenase: ECO55CA74_06900.
(4) 2-Oxoglutarate + Enzyme N6-(lipoyl)lysine => [Dihydrolipoyllysine-residue succinyltransferase] S-succinyldihydrolipoyllysine. 2-Oxoglutarate + Thiamin diphosphate <=> 3-Carboxy-1-hydroxypropyl-ThPP + CO2 (R00621, EC 1.2.4.2). Catalysed by 2-oxoglutarate dehydrogenase E1 component: sucA (ECO55CA74_04285). Then: 3-Carboxy-1-hydroxypropyl-ThPP + Enzyme N6-(lipoyl)lysine <=> [Dihydrolipoyllysine-residue succinyltransferase] S-succinyldihydrolipoyllysine + Thiamin diphosphate (R03316, EC 1.2.4.2). Catalysed by 2-oxoglutarate dehydrogenase E1 component: sucA. Alternatively: 2-Oxoglutarate + Enzyme N6-(lipoyl)lysine <=> [Dihydrolipoyllysine-residue succinyltransferase] S-succinyldihydrolipoyllysine + CO2 (R01700, EC 1.2.4.2). Catalysed by 2-oxoglutarate dehydrogenase E1 component: sucA.
(5) [Dihydrolipoyllysine-residue succinyltransferase] S-succinyldihydrolipoyllysine => Succinyl-CoA + Enzyme N6-(dihydrolipoyl)lysine. Succinyl-CoA + Enzyme N6-(dihydrolipoyl)lysine <=> CoA + [Dihydrolipoyllysine-residue succinyltransferase] S-succinyldihydrolipoyllysine (R02570, EC 2.3.1.61). Catalysed by 2-oxoglutarate dehydrogenase E2 component (dihydrolipoamide succinyltransferase): ECO55CA74_04290.
(6) Enzyme N6-(dihydrolipoyl)lysine <=> Enzyme N6-(lipoyl)lysine. Enzyme N6-(dihydrolipoyl)lysine + NAD+ <=> Enzyme N6-(lipoyl)lysine + NADH + H+ (R07618, EC 1.8.1.4). Catalysed by dihydrolipoyl dehydrogenase: ECO55CA74_00570.
(7) Succinyl-CoA <=> Succinate. ATP + Succinate + CoA <=> ADP + Orthophosphate + Succinyl-CoA (R00405, EC 6.2.1.5). Catalysed by succinyl-CoA synthetase alpha subunit: ECO55CA74_04300; succinyl-CoA synthetase beta subunit: sucC (ECO55CA74_04295).
(8) Succinate <=> Fumarate. Quinone + Succinate <=> Hydroquinone + Fumarate (R02164, EC 1.3.5.1). Catalysed by succinate dehydrogenase flavoprotein subunit: sdhA (ECO55CA74_04270); succinate dehydrogenase iron-sulfur subunit: sdhB (ECO55CA74_04275); succinate dehydrogenase cytochrome b subunit: sdhC (ECO55CA74_04260); succinate dehydrogenase membrane anchor subunit: sdhD (ECO55CA74_04265); succinate dehydrogenase flavoprotein subunit: ECO55CA74_23900; succinate dehydrogenase iron-sulfur subunit: ECO55CA74_23895; succinate dehydrogenase subunit C: ECO55CA74_23890; succinate dehydrogenase subunit D: ECO55CA74_23885.
(9) Fumarate <=> (S)-Malate. (S)-Malate <=> Fumarate + H2O (R01082, EC 4.2.1.2). Catalysed by fumarate hydratase D: ECO55CA74_10170; fumarate hydratase, class I: ECO55CA74_04320, ECO55CA74_09850, ECO55CA74_23720; fumarate hydratase, class II: fumC (ECO55CA74_09845); fumarate hydratase E: ECO55CA74_17105.
(10) (S)-Malate <=> Oxaloacetate. (S)-Malate + NAD+ <=> Oxaloacetate + NADH + H+ (R00342, EC 1.1.1.37). Catalysed by malate dehydrogenase: ECO55CA74_18880. Alternatively: (S)-Malate + Quinone <=> Oxaloacetate + Hydroquinone (R00361, EC 1.1.5.4). Catalysed by malate dehydrogenase (quinone): ECO55CA74_13610.

[De novo purine biosynthesis, PRPP + glutamine => IMP (module M00048, complete in this genome)]
(1) 5-Phospho-alpha-D-ribose 1-diphosphate + L-Glutamine <=> 5-Phosphoribosylamine. 5-Phosphoribosylamine + Diphosphate + L-Glutamate <=> L-Glutamine + 5-Phospho-alpha-D-ribose 1-diphosphate + H2O (R01072, EC 2.4.2.14). Catalysed by amidophosphoribosyltransferase: ECO55CA74_14120.
(2) 5-Phosphoribosylamine <=> 5'-Phosphoribosylglycinamide. ATP + 5-Phosphoribosylamine + Glycine <=> ADP + Orthophosphate + 5'-Phosphoribosylglycinamide (R04144, EC 6.3.4.13). Catalysed by phosphoribosylamine---glycine ligase: ECO55CA74_23085.
(3) 5'-Phosphoribosylglycinamide <=> 5'-Phosphoribosyl-N-formylglycinamide. 10-Formyltetrahydrofolate + 5'-Phosphoribosylglycinamide <=> Tetrahydrofolate + 5'-Phosphoribosyl-N-formylglycinamide (R04325, EC 2.1.2.2). Catalysed by phosphoribosylglycinamide formyltransferase 1: purN (ECO55CA74_14965). Alternatively: Formate + ATP + 5'-Phosphoribosylglycinamide <=> ADP + Orthophosphate + 5'-Phosphoribosyl-N-formylglycinamide (R06974, EC 6.3.1.21). Catalysed by phosphoribosylglycinamide formyltransferase 2: purT (ECO55CA74_11070).
(4) 5'-Phosphoribosyl-N-formylglycinamide <=> 2-(Formamido)-N1-(5'-phosphoribosyl)acetamidine. ATP + 5'-Phosphoribosyl-N-formylglycinamide + L-Glutamine + H2O <=> ADP + Orthophosphate + 2-(Formamido)-N1-(5'-phosphoribosyl)acetamidine + L-Glutamate (R04463, EC 6.3.5.3). Catalysed by phosphoribosylformylglycinamidine synthase: ECO55CA74_15280.
(5) 2-(Formamido)-N1-(5'-phosphoribosyl)acetamidine <=> Aminoimidazole ribotide. ATP + 2-(Formamido)-N1-(5'-phosphoribosyl)acetamidine <=> ADP + Orthophosphate + Aminoimidazole ribotide (R04208, EC 6.3.3.1). Catalysed by phosphoribosylformylglycinamidine cyclo-ligase: ECO55CA74_14960.
(6) Aminoimidazole ribotide <=> 5-Carboxyamino-1-(5-phospho-D-ribosyl)imidazole. ATP + Aminoimidazole ribotide + HCO3- <=> ADP + Orthophosphate + 5-Carboxyamino-1-(5-phospho-D-ribosyl)imidazole (R07404, EC 6.3.4.18). Catalysed by 5-(carboxyamino)imidazole ribonucleotide synthase: ECO55CA74_03135.
(7) 5-Carboxyamino-1-(5-phospho-D-ribosyl)imidazole <=> 1-(5-Phospho-D-ribosyl)-5-amino-4-imidazolecarboxylate (R07405, EC 5.4.99.18). Catalysed by 5-(carboxyamino)imidazole ribonucleotide mutase: ECO55CA74_03140.
(8) 1-(5-Phospho-D-ribosyl)-5-amino-4-imidazolecarboxylate <=> 1-(5'-Phosphoribosyl)-5-amino-4-(N-succinocarboxamide)-imidazole. ATP + 1-(5-Phospho-D-ribosyl)-5-amino-4-imidazolecarboxylate + L-Aspartate <=> ADP + Orthophosphate + 1-(5'-Phosphoribosyl)-5-amino-4-(N-succinocarboxamide)-imidazole (R04591, EC 6.3.2.6). Catalysed by phosphoribosylaminoimidazole-succinocarboxamide synthase: ECO55CA74_14845.
(9) 1-(5'-Phosphoribosyl)-5-amino-4-(N-succinocarboxamide)-imidazole <=> 1-(5'-Phosphoribosyl)-5-amino-4-imidazolecarboxamide. 1-(5'-Phosphoribosyl)-5-amino-4-(N-succinocarboxamide)-imidazole <=> Fumarate + 1-(5'-Phosphoribosyl)-5-amino-4-imidazolecarboxamide (R04559, EC 4.3.2.2). Catalysed by adenylosuccinate lyase: ECO55CA74_06875.
(10) 1-(5'-Phosphoribosyl)-5-amino-4-imidazolecarboxamide <=> 1-(5'-Phosphoribosyl)-5-formamido-4-imidazolecarboxamide. 10-Formyltetrahydrofolate + 1-(5'-Phosphoribosyl)-5-amino-4-imidazolecarboxamide <=> Tetrahydrofolate + 1-(5'-Phosphoribosyl)-5-formamido-4-imidazolecarboxamide (R04560, EC 2.1.2.3). Catalysed by phosphoribosylaminoimidazolecarboxamide formyltransferase / IMP cyclohydrolase: purH (ECO55CA74_23090).
(11) 1-(5'-Phosphoribosyl)-5-formamido-4-imidazolecarboxamide <=> IMP. IMP + H2O <=> 1-(5'-Phosphoribosyl)-5-formamido-4-imidazolecarboxamide (R01127, EC 3.5.4.10). Catalysed by phosphoribosylaminoimidazolecarboxamide formyltransferase / IMP cyclohydrolase: purH.

[Pentose phosphate pathway (Pentose phosphate cycle) (module M00004, complete in this genome)]
(1) beta-D-Glucose 6-phosphate <=> D-Glucono-1,5-lactone 6-phosphate. beta-D-Glucose 6-phosphate + NADP+ <=> D-Glucono-1,5-lactone 6-phosphate + NADPH + H+ (R02736, EC 1.1.1.363, 1.1.1.49). Catalysed by glucose-6-phosphate 1-dehydrogenase: ECO55CA74_11085. Alternatively: beta-D-Glucose 6-phosphate + NAD+ <=> D-Glucono-1,5-lactone 6-phosphate + NADH + H+ (R10907, EC 1.1.1.363). Catalysed by glucose-6-phosphate 1-dehydrogenase: ECO55CA74_11085.
(2) D-Glucono-1,5-lactone 6-phosphate <=> 6-Phospho-D-gluconate. D-Glucono-1,5-lactone 6-phosphate + H2O <=> 6-Phospho-D-gluconate (R02035, EC 3.1.1.31). Catalysed by 6-phosphogluconolactonase: ECO55CA74_04515.
(3) 6-Phospho-D-gluconate <=> D-Ribulose 5-phosphate. 6-Phospho-D-gluconate + NADP+ <=> D-Ribulose 5-phosphate + CO2 + NADPH + H+ (R01528, EC 1.1.1.44). Catalysed by 6-phosphogluconate dehydrogenase: ECO55CA74_12280. Alternatively: 6-Phospho-D-gluconate + NAD+ <=> D-Ribulose 5-phosphate + CO2 + NADH + H+ (R10221, EC 1.1.1.343). Catalysed by 6-phosphogluconate dehydrogenase: ECO55CA74_12280.
(4) D-Ribulose 5-phosphate <=> D-Xylulose 5-phosphate (R01529, EC 5.1.3.1). Catalysed by ribulose-phosphate 3-epimerase: ECO55CA74_19495.
